The Consensus Genome-Scale Metabolic Model of Yeast (hongzhonglu/digital_cell_course): C5-branched dibasic acid metabolism
Organism: Saccharomyces cerevisiae S288C
3 reactions and 2 genes.

- ATP + CoA + itaconate ⇌ ADP + itaconyl-CoA + phosphate in the mitochondrion. itaconate-CoA ligase (ADP-forming) (EC 6.2.1.5), encoded by LSC2 [YGR244C] and LSC1 [YOR142W]. PMID 9874242.
- cis-aconitate ⇌ trans-aconitate in the mitochondrion. spontaneous cis-aconitate(3-) to trans-aconitate, no gene assigned. PMID 11329290.
- cis-aconitate ⇌ trans-aconitate in the cytoplasm. spontaneous cis-aconitate(3-) to trans-aconitate, no gene assigned. PMID 11329290.